Limonene and pinene degradation in an organism or community that the file does not name
Subsystem of 1496.16375.PATRIC.KEGGprot.bhi (csbl/cdifficile_diet_interactions), a genome-scale metabolic model of an organism or community that the file does not name. It holds 3 reactions and 5 genes.
The model file names no subsystems; reactions are grouped by the subsystem or pathway that their identifiers have in BiGG, VMH, KEGG or MetaCyc, so a group may be only a fragment of its pathway.
Gene identifiers with a prefix, such as lmoi:VV02_16325, appear to be sequence matches in KEGG and can belong to other species.

1. 4-isopropenyl-7-methyloxepan-2-one lactonohydrolase, EC 3.1.1.83
   (4S,7R)-4-Isopropenyl-7-methyl-2-oxo-oxepanone + H2O → (3S)-6-Hydroxy-3-isopropenyl-heptanoate + H+  (cytosol)
   Genes: lmoi:VV02_16325 or kphy:AOZ06_24390 or mgk:FSB76_22210

2. Perillyl-alcohol:NAD+ oxidoreductase, EC 1.1.1.144
   Perillyl alcohol + NAD ⇌ Perillaldehyde + NADH + H+  (cytosol)
   Genes: ag:AAC25032

3. Aldehyde:NAD+ oxidoreductase, EC 1.2.1.3
   Perillaldehyde + H2O + NAD ⇌ Perillic acid + NADH + 2 H+  (cytosol)
   Genes: cdf:CD630_22060

Genes: cdf:CD630_22060, lmoi:VV02_16325, kphy:AOZ06_24390, mgk:FSB76_22210, ag:AAC25032